One subsystem of Model Exported from COBRA Toolbox (emilpaulitz/PCM), a genome-scale metabolic model of an organism or community that the file does not name: 5926 reactions and 125 genes (part 76 of 223).

reaction | equation | compartment | EC | gene rule | PMID
photosystem II | 2 H2O, water [chloroplast] + 4 H+, proton [chloroplast] + 4 Photon [chloroplast] + 2 Plastoquinone-9 [chloroplast] + 0.00847227 prot_G00024 [chloroplast] + 0.00585607 prot_G00137 [chloroplast] + 0.00852701 prot_G00232 [chloroplast] + 0.0043989 prot_G00284 [chloroplast] + 0.00411388 prot_G00503 [chloroplast] + 0.00354605 prot_G00579 [chloroplast] + 0.00334461 prot_G00816 [chloroplast] + 0.00747528 prot_G01199 [chloroplast] + 0.0106338 prot_G01365 [chloroplast] + 0.0162694 prot_G01576 [chloroplast] + 0.0118793 prot_G01589 [chloroplast] + 0.0266649 prot_G01696 [chloroplast] + 0.0033811 prot_G01740 [chloroplast] + 0.0144323 prot_P56761 [chloroplast] + 0.00342562 prot_P56779 [chloroplast] + 0.00150243 prot_P56781 [chloroplast] + 0.0025454 prot_P56782 [chloroplast] + 0.00239724 prot_P56790 [chloroplast] + 0.00163125 prot_P60129 [chloroplast] + 0.00139477 prot_P61839 [chloroplast] + 0.00161446 prot_P62095 [chloroplast] + 0.00152104 prot_P62100 [chloroplast] + 0.00138054 prot_P62109 [chloroplast] + 0.00172321 prot_P62113 [chloroplast] => O2, oxygen [chloroplast] + 4 H+, proton [thylakoidLumen] + 2 Plastoquinol-9 [chloroplast] | several | 1.10.3.9 | ATTanz_1_CG10300 and ATTanz_1_CG10590 and ATTanz_1_CG10730 and ATTanz_1_CG11160 and ATTanz_1_1G15490 and ATTanz_1_1G42390 and ATTanz_1_1G59910 and ATTanz_1_1G70640 and ATTanz_1_2G14190 and ATTanz_1_2G29960 and ATTanz_1_3G30260 and ATTanz_1_4G14150 and ATTanz_1_5G66040 and AtCg00070 and AtCg00080 and AtCg00220 and AtCg00270 and AtCg00300 and AtCg00550 and AtCg00560 and AtCg00570 and AtCg00580 and AtCg00690 and AtCg00700 | -
photosystem II | 2 H2O, water [chloroplast] + 4 H+, proton [chloroplast] + 4 Photon [chloroplast] + 2 Plastoquinone-9 [chloroplast] + 0.00847227 prot_G00024 [chloroplast] + 0.00585607 prot_G00137 [chloroplast] + 0.00852701 prot_G00232 [chloroplast] + 0.0043989 prot_G00284 [chloroplast] + 0.00411388 prot_G00503 [chloroplast] + 0.00354605 prot_G00579 [chloroplast] + 0.00334461 prot_G00816 [chloroplast] + 0.00721216 prot_G01079 [chloroplast] + 0.0106338 prot_G01365 [chloroplast] + 0.0118793 prot_G01589 [chloroplast] + 0.0033811 prot_G01684 [chloroplast] + 0.0170967 prot_G01731 [chloroplast] + 0.014829 prot_G01779 [chloroplast] + 0.0144323 prot_P56761 [chloroplast] + 0.00342562 prot_P56779 [chloroplast] + 0.00150243 prot_P56781 [chloroplast] + 0.0025454 prot_P56782 [chloroplast] + 0.00239724 prot_P56790 [chloroplast] + 0.00163125 prot_P60129 [chloroplast] + 0.00139477 prot_P61839 [chloroplast] + 0.00161446 prot_P62095 [chloroplast] + 0.00152104 prot_P62100 [chloroplast] + 0.00138054 prot_P62109 [chloroplast] + 0.00172321 prot_P62113 [chloroplast] => O2, oxygen [chloroplast] + 4 H+, proton [thylakoidLumen] + 2 Plastoquinol-9 [chloroplast] | several | 1.10.3.9 | ATTanz_1_CG10300 and ATTanz_1_CG10430 and ATTanz_1_CG11450 and ATTanz_1_CG11570 and ATTanz_1_1G15490 and ATTanz_1_1G42390 and ATTanz_1_1G59910 and ATTanz_1_1G70640 and ATTanz_1_2G14190 and ATTanz_1_2G29960 and ATTanz_1_3G30260 and ATTanz_1_4G28350 and ATTanz_1_5G66040 and AtCg00070 and AtCg00080 and AtCg00220 and AtCg00270 and AtCg00300 and AtCg00550 and AtCg00560 and AtCg00570 and AtCg00580 and AtCg00690 and AtCg00700 | -
photosystem II | 2 H2O, water [chloroplast] + 4 H+, proton [chloroplast] + 4 Photon [chloroplast] + 2 Plastoquinone-9 [chloroplast] + 0.00847227 prot_G00024 [chloroplast] + 0.00585607 prot_G00137 [chloroplast] + 0.00852701 prot_G00232 [chloroplast] + 0.0043989 prot_G00284 [chloroplast] + 0.00411388 prot_G00503 [chloroplast] + 0.00354605 prot_G00579 [chloroplast] + 0.00334461 prot_G00816 [chloroplast] + 0.00747528 prot_G01199 [chloroplast] + 0.0106338 prot_G01365 [chloroplast] + 0.0033811 prot_G01568 [chloroplast] + 0.0266649 prot_G01619 [chloroplast] + 0.0118793 prot_G01706 [chloroplast] + 0.0170967 prot_G01717 [chloroplast] + 0.0144323 prot_P56761 [chloroplast] + 0.00342562 prot_P56779 [chloroplast] + 0.00150243 prot_P56781 [chloroplast] + 0.0025454 prot_P56782 [chloroplast] + 0.00239724 prot_P56790 [chloroplast] + 0.00163125 prot_P60129 [chloroplast] + 0.00139477 prot_P61839 [chloroplast] + 0.00161446 prot_P62095 [chloroplast] + 0.00152104 prot_P62100 [chloroplast] + 0.00138054 prot_P62109 [chloroplast] + 0.00172321 prot_P62113 [chloroplast] => O2, oxygen [chloroplast] + 4 H+, proton [thylakoidLumen] + 2 Plastoquinol-9 [chloroplast] | several | 1.10.3.9 | ATTanz_1_CG10190 and ATTanz_1_CG10500 and ATTanz_1_CG10940 and ATTanz_1_CG11150 and ATTanz_1_1G15490 and ATTanz_1_1G42390 and ATTanz_1_1G59910 and ATTanz_1_1G70640 and ATTanz_1_2G14190 and ATTanz_1_2G29960 and ATTanz_1_3G30260 and ATTanz_1_4G14150 and ATTanz_1_5G66040 and AtCg00070 and AtCg00080 and AtCg00220 and AtCg00270 and AtCg00300 and AtCg00550 and AtCg00560 and AtCg00570 and AtCg00580 and AtCg00690 and AtCg00700 | -
photosystem II | 2 H2O, water [chloroplast] + 4 H+, proton [chloroplast] + 4 Photon [chloroplast] + 2 Plastoquinone-9 [chloroplast] + 0.00847227 prot_G00024 [chloroplast] + 0.00585607 prot_G00137 [chloroplast] + 0.00852701 prot_G00232 [chloroplast] + 0.0043989 prot_G00284 [chloroplast] + 0.00411388 prot_G00503 [chloroplast] + 0.00354605 prot_G00579 [chloroplast] + 0.00334461 prot_G00816 [chloroplast] + 0.00747528 prot_G01199 [chloroplast] + 0.0106338 prot_G01365 [chloroplast] + 0.0266649 prot_G01619 [chloroplast] + 0.0170967 prot_G01639 [chloroplast] + 0.0118793 prot_G01706 [chloroplast] + 0.0033811 prot_G01740 [chloroplast] + 0.0144323 prot_P56761 [chloroplast] + 0.00342562 prot_P56779 [chloroplast] + 0.00150243 prot_P56781 [chloroplast] + 0.0025454 prot_P56782 [chloroplast] + 0.00239724 prot_P56790 [chloroplast] + 0.00163125 prot_P60129 [chloroplast] + 0.00139477 prot_P61839 [chloroplast] + 0.00161446 prot_P62095 [chloroplast] + 0.00152104 prot_P62100 [chloroplast] + 0.00138054 prot_P62109 [chloroplast] + 0.00172321 prot_P62113 [chloroplast] => O2, oxygen [chloroplast] + 4 H+, proton [thylakoidLumen] + 2 Plastoquinol-9 [chloroplast] | several | 1.10.3.9 | ATTanz_1_CG10190 and ATTanz_1_CG10500 and ATTanz_1_CG10930 and ATTanz_1_CG11160 and ATTanz_1_1G15490 and ATTanz_1_1G42390 and ATTanz_1_1G59910 and ATTanz_1_1G70640 and ATTanz_1_2G14190 and ATTanz_1_2G29960 and ATTanz_1_3G30260 and ATTanz_1_4G14150 and ATTanz_1_5G66040 and AtCg00070 and AtCg00080 and AtCg00220 and AtCg00270 and AtCg00300 and AtCg00550 and AtCg00560 and AtCg00570 and AtCg00580 and AtCg00690 and AtCg00700 | -
photosystem II | 2 H2O, water [chloroplast] + 4 H+, proton [chloroplast] + 4 Photon [chloroplast] + 2 Plastoquinone-9 [chloroplast] + 0.00847227 prot_G00024 [chloroplast] + 0.00585607 prot_G00137 [chloroplast] + 0.00852701 prot_G00232 [chloroplast] + 0.0043989 prot_G00284 [chloroplast] + 0.00411388 prot_G00503 [chloroplast] + 0.00354605 prot_G00579 [chloroplast] + 0.00334461 prot_G00816 [chloroplast] + 0.00747528 prot_G01199 [chloroplast] + 0.0106338 prot_G01365 [chloroplast] + 0.0162694 prot_G01576 [chloroplast] + 0.0266649 prot_G01619 [chloroplast] + 0.0118793 prot_G01706 [chloroplast] + 0.0033811 prot_G01765 [chloroplast] + 0.0144323 prot_P56761 [chloroplast] + 0.00342562 prot_P56779 [chloroplast] + 0.00150243 prot_P56781 [chloroplast] + 0.0025454 prot_P56782 [chloroplast] + 0.00239724 prot_P56790 [chloroplast] + 0.00163125 prot_P60129 [chloroplast] + 0.00139477 prot_P61839 [chloroplast] + 0.00161446 prot_P62095 [chloroplast] + 0.00152104 prot_P62100 [chloroplast] + 0.00138054 prot_P62109 [chloroplast] + 0.00172321 prot_P62113 [chloroplast] => O2, oxygen [chloroplast] + 4 H+, proton [thylakoidLumen] + 2 Plastoquinol-9 [chloroplast] | several | 1.10.3.9 | ATTanz_1_CG10190 and ATTanz_1_CG10500 and ATTanz_1_CG10730 and ATTanz_1_CG11360 and ATTanz_1_1G15490 and ATTanz_1_1G42390 and ATTanz_1_1G59910 and ATTanz_1_1G70640 and ATTanz_1_2G14190 and ATTanz_1_2G29960 and ATTanz_1_3G30260 and ATTanz_1_4G14150 and ATTanz_1_5G66040 and AtCg00070 and AtCg00080 and AtCg00220 and AtCg00270 and AtCg00300 and AtCg00550 and AtCg00560 and AtCg00570 and AtCg00580 and AtCg00690 and AtCg00700 | -
photosystem II | 2 H2O, water [chloroplast] + 4 H+, proton [chloroplast] + 4 Photon [chloroplast] + 2 Plastoquinone-9 [chloroplast] + 0.00847227 prot_G00024 [chloroplast] + 0.00585607 prot_G00137 [chloroplast] + 0.00852701 prot_G00232 [chloroplast] + 0.0043989 prot_G00284 [chloroplast] + 0.00411388 prot_G00503 [chloroplast] + 0.00354605 prot_G00579 [chloroplast] + 0.00334461 prot_G00816 [chloroplast] + 0.00747528 prot_G01199 [chloroplast] + 0.0106338 prot_G01365 [chloroplast] + 0.0170967 prot_G01717 [chloroplast] + 0.0118793 prot_G01726 [chloroplast] + 0.0033811 prot_G01740 [chloroplast] + 0.014829 prot_G01779 [chloroplast] + 0.0144323 prot_P56761 [chloroplast] + 0.00342562 prot_P56779 [chloroplast] + 0.00150243 prot_P56781 [chloroplast] + 0.0025454 prot_P56782 [chloroplast] + 0.00239724 prot_P56790 [chloroplast] + 0.00163125 prot_P60129 [chloroplast] + 0.00139477 prot_P61839 [chloroplast] + 0.00161446 prot_P62095 [chloroplast] + 0.00152104 prot_P62100 [chloroplast] + 0.00138054 prot_P62109 [chloroplast] + 0.00172321 prot_P62113 [chloroplast] => O2, oxygen [chloroplast] + 4 H+, proton [thylakoidLumen] + 2 Plastoquinol-9 [chloroplast] | several | 1.10.3.9 | ATTanz_1_CG10040 and ATTanz_1_CG10430 and ATTanz_1_CG11150 and ATTanz_1_CG11160 and ATTanz_1_1G15490 and ATTanz_1_1G42390 and ATTanz_1_1G59910 and ATTanz_1_1G70640 and ATTanz_1_2G14190 and ATTanz_1_2G29960 and ATTanz_1_3G30260 and ATTanz_1_4G14150 and ATTanz_1_5G66040 and AtCg00070 and AtCg00080 and AtCg00220 and AtCg00270 and AtCg00300 and AtCg00550 and AtCg00560 and AtCg00570 and AtCg00580 and AtCg00690 and AtCg00700 | -
photosystem II | 2 H2O, water [chloroplast] + 4 H+, proton [chloroplast] + 4 Photon [chloroplast] + 2 Plastoquinone-9 [chloroplast] + 0.00847227 prot_G00024 [chloroplast] + 0.00585607 prot_G00137 [chloroplast] + 0.00852701 prot_G00232 [chloroplast] + 0.0043989 prot_G00284 [chloroplast] + 0.00411388 prot_G00503 [chloroplast] + 0.00354605 prot_G00579 [chloroplast] + 0.00334461 prot_G00816 [chloroplast] + 0.00747528 prot_G01199 [chloroplast] + 0.0106338 prot_G01365 [chloroplast] + 0.0033811 prot_G01568 [chloroplast] + 0.0106965 prot_G01588 [chloroplast] + 0.0170967 prot_G01639 [chloroplast] + 0.0266649 prot_G01698 [chloroplast] + 0.0144323 prot_P56761 [chloroplast] + 0.00342562 prot_P56779 [chloroplast] + 0.00150243 prot_P56781 [chloroplast] + 0.0025454 prot_P56782 [chloroplast] + 0.00239724 prot_P56790 [chloroplast] + 0.00163125 prot_P60129 [chloroplast] + 0.00139477 prot_P61839 [chloroplast] + 0.00161446 prot_P62095 [chloroplast] + 0.00152104 prot_P62100 [chloroplast] + 0.00138054 prot_P62109 [chloroplast] + 0.00172321 prot_P62113 [chloroplast] => O2, oxygen [chloroplast] + 4 H+, proton [thylakoidLumen] + 2 Plastoquinol-9 [chloroplast] | several | 1.10.3.9 | ATTanz_1_CG10360 and ATTanz_1_CG10540 and ATTanz_1_CG10930 and ATTanz_1_CG10940 and ATTanz_1_1G15490 and ATTanz_1_1G42390 and ATTanz_1_1G59910 and ATTanz_1_1G70640 and ATTanz_1_2G14190 and ATTanz_1_2G29960 and ATTanz_1_3G30260 and ATTanz_1_4G14150 and ATTanz_1_5G66040 and AtCg00070 and AtCg00080 and AtCg00220 and AtCg00270 and AtCg00300 and AtCg00550 and AtCg00560 and AtCg00570 and AtCg00580 and AtCg00690 and AtCg00700 | -
photosystem II | 2 H2O, water [chloroplast] + 4 H+, proton [chloroplast] + 4 Photon [chloroplast] + 2 Plastoquinone-9 [chloroplast] + 0.00847227 prot_G00024 [chloroplast] + 0.00585607 prot_G00137 [chloroplast] + 0.00852701 prot_G00232 [chloroplast] + 0.0043989 prot_G00284 [chloroplast] + 0.00411388 prot_G00503 [chloroplast] + 0.00354605 prot_G00579 [chloroplast] + 0.00334461 prot_G00816 [chloroplast] + 0.00747528 prot_G01199 [chloroplast] + 0.0106338 prot_G01365 [chloroplast] + 0.0033811 prot_G01568 [chloroplast] + 0.0118793 prot_G01589 [chloroplast] + 0.0170967 prot_G01601 [chloroplast] + 0.0266649 prot_G01619 [chloroplast] + 0.0144323 prot_P56761 [chloroplast] + 0.00342562 prot_P56779 [chloroplast] + 0.00150243 prot_P56781 [chloroplast] + 0.0025454 prot_P56782 [chloroplast] + 0.00239724 prot_P56790 [chloroplast] + 0.00163125 prot_P60129 [chloroplast] + 0.00139477 prot_P61839 [chloroplast] + 0.00161446 prot_P62095 [chloroplast] + 0.00152104 prot_P62100 [chloroplast] + 0.00138054 prot_P62109 [chloroplast] + 0.00172321 prot_P62113 [chloroplast] => O2, oxygen [chloroplast] + 4 H+, proton [thylakoidLumen] + 2 Plastoquinol-9 [chloroplast] | several | 1.10.3.9 | ATTanz_1_CG10300 and ATTanz_1_CG10500 and ATTanz_1_CG10940 and ATTanz_1_CG11030 and ATTanz_1_1G15490 and ATTanz_1_1G42390 and ATTanz_1_1G59910 and ATTanz_1_1G70640 and ATTanz_1_2G14190 and ATTanz_1_2G29960 and ATTanz_1_3G30260 and ATTanz_1_4G14150 and ATTanz_1_5G66040 and AtCg00070 and AtCg00080 and AtCg00220 and AtCg00270 and AtCg00300 and AtCg00550 and AtCg00560 and AtCg00570 and AtCg00580 and AtCg00690 and AtCg00700 | -
photosystem II | 2 H2O, water [chloroplast] + 4 H+, proton [chloroplast] + 4 Photon [chloroplast] + 2 Plastoquinone-9 [chloroplast] + 0.00847227 prot_G00024 [chloroplast] + 0.00585607 prot_G00137 [chloroplast] + 0.00852701 prot_G00232 [chloroplast] + 0.0043989 prot_G00284 [chloroplast] + 0.00411388 prot_G00503 [chloroplast] + 0.00354605 prot_G00579 [chloroplast] + 0.00334461 prot_G00816 [chloroplast] + 0.00747528 prot_G01199 [chloroplast] + 0.0106338 prot_G01365 [chloroplast] + 0.0118793 prot_G01589 [chloroplast] + 0.0266649 prot_G01619 [chloroplast] + 0.0033811 prot_G01636 [chloroplast] + 0.0170967 prot_G01639 [chloroplast] + 0.0144323 prot_P56761 [chloroplast] + 0.00342562 prot_P56779 [chloroplast] + 0.00150243 prot_P56781 [chloroplast] + 0.0025454 prot_P56782 [chloroplast] + 0.00239724 prot_P56790 [chloroplast] + 0.00163125 prot_P60129 [chloroplast] + 0.00139477 prot_P61839 [chloroplast] + 0.00161446 prot_P62095 [chloroplast] + 0.00152104 prot_P62100 [chloroplast] + 0.00138054 prot_P62109 [chloroplast] + 0.00172321 prot_P62113 [chloroplast] => O2, oxygen [chloroplast] + 4 H+, proton [thylakoidLumen] + 2 Plastoquinol-9 [chloroplast] | several | 1.10.3.9 | ATTanz_1_CG10300 and ATTanz_1_CG10500 and ATTanz_1_CG10930 and ATTanz_1_CG11040 and ATTanz_1_1G15490 and ATTanz_1_1G42390 and ATTanz_1_1G59910 and ATTanz_1_1G70640 and ATTanz_1_2G14190 and ATTanz_1_2G29960 and ATTanz_1_3G30260 and ATTanz_1_4G14150 and ATTanz_1_5G66040 and AtCg00070 and AtCg00080 and AtCg00220 and AtCg00270 and AtCg00300 and AtCg00550 and AtCg00560 and AtCg00570 and AtCg00580 and AtCg00690 and AtCg00700 | -
photosystem II | 2 H2O, water [chloroplast] + 4 H+, proton [chloroplast] + 4 Photon [chloroplast] + 2 Plastoquinone-9 [chloroplast] + 0.00847227 prot_G00024 [chloroplast] + 0.00585607 prot_G00137 [chloroplast] + 0.00852701 prot_G00232 [chloroplast] + 0.0043989 prot_G00284 [chloroplast] + 0.00411388 prot_G00503 [chloroplast] + 0.00354605 prot_G00579 [chloroplast] + 0.00334461 prot_G00816 [chloroplast] + 0.00747528 prot_G01199 [chloroplast] + 0.0106338 prot_G01365 [chloroplast] + 0.0162694 prot_G01576 [chloroplast] + 0.0033811 prot_G01664 [chloroplast] + 0.0266649 prot_G01696 [chloroplast] + 0.0118793 prot_G01706 [chloroplast] + 0.0144323 prot_P56761 [chloroplast] + 0.00342562 prot_P56779 [chloroplast] + 0.00150243 prot_P56781 [chloroplast] + 0.0025454 prot_P56782 [chloroplast] + 0.00239724 prot_P56790 [chloroplast] + 0.00163125 prot_P60129 [chloroplast] + 0.00139477 prot_P61839 [chloroplast] + 0.00161446 prot_P62095 [chloroplast] + 0.00152104 prot_P62100 [chloroplast] + 0.00138054 prot_P62109 [chloroplast] + 0.00172321 prot_P62113 [chloroplast] => O2, oxygen [chloroplast] + 4 H+, proton [thylakoidLumen] + 2 Plastoquinol-9 [chloroplast] | several | 1.10.3.9 | ATTanz_1_CG10190 and ATTanz_1_CG10590 and ATTanz_1_CG10730 and ATTanz_1_CG11260 and ATTanz_1_1G15490 and ATTanz_1_1G42390 and ATTanz_1_1G59910 and ATTanz_1_1G70640 and ATTanz_1_2G14190 and ATTanz_1_2G29960 and ATTanz_1_3G30260 and ATTanz_1_4G14150 and ATTanz_1_5G66040 and AtCg00070 and AtCg00080 and AtCg00220 and AtCg00270 and AtCg00300 and AtCg00550 and AtCg00560 and AtCg00570 and AtCg00580 and AtCg00690 and AtCg00700 | -
photosystem II | 2 H2O, water [chloroplast] + 4 H+, proton [chloroplast] + 4 Photon [chloroplast] + 2 Plastoquinone-9 [chloroplast] + 0.00847227 prot_G00024 [chloroplast] + 0.00585607 prot_G00137 [chloroplast] + 0.00852701 prot_G00232 [chloroplast] + 0.0043989 prot_G00284 [chloroplast] + 0.00411388 prot_G00503 [chloroplast] + 0.00354605 prot_G00579 [chloroplast] + 0.00334461 prot_G00816 [chloroplast] + 0.00747528 prot_G01199 [chloroplast] + 0.0106338 prot_G01365 [chloroplast] + 0.0118793 prot_G01575 [chloroplast] + 0.0170967 prot_G01601 [chloroplast] + 0.0033811 prot_G01636 [chloroplast] + 0.0266649 prot_G01696 [chloroplast] + 0.0144323 prot_P56761 [chloroplast] + 0.00342562 prot_P56779 [chloroplast] + 0.00150243 prot_P56781 [chloroplast] + 0.0025454 prot_P56782 [chloroplast] + 0.00239724 prot_P56790 [chloroplast] + 0.00163125 prot_P60129 [chloroplast] + 0.00139477 prot_P61839 [chloroplast] + 0.00161446 prot_P62095 [chloroplast] + 0.00152104 prot_P62100 [chloroplast] + 0.00138054 prot_P62109 [chloroplast] + 0.00172321 prot_P62113 [chloroplast] => O2, oxygen [chloroplast] + 4 H+, proton [thylakoidLumen] + 2 Plastoquinol-9 [chloroplast] | several | 1.10.3.9 | ATTanz_1_CG10110 and ATTanz_1_CG10590 and ATTanz_1_CG11030 and ATTanz_1_CG11040 and ATTanz_1_1G15490 and ATTanz_1_1G42390 and ATTanz_1_1G59910 and ATTanz_1_1G70640 and ATTanz_1_2G14190 and ATTanz_1_2G29960 and ATTanz_1_3G30260 and ATTanz_1_4G14150 and ATTanz_1_5G66040 and AtCg00070 and AtCg00080 and AtCg00220 and AtCg00270 and AtCg00300 and AtCg00550 and AtCg00560 and AtCg00570 and AtCg00580 and AtCg00690 and AtCg00700 | -
photosystem II | 2 H2O, water [chloroplast] + 4 H+, proton [chloroplast] + 4 Photon [chloroplast] + 2 Plastoquinone-9 [chloroplast] + 0.00847227 prot_G00024 [chloroplast] + 0.00585607 prot_G00137 [chloroplast] + 0.00852701 prot_G00232 [chloroplast] + 0.0043989 prot_G00284 [chloroplast] + 0.00411388 prot_G00503 [chloroplast] + 0.00354605 prot_G00579 [chloroplast] + 0.00334461 prot_G00816 [chloroplast] + 0.00747528 prot_G01199 [chloroplast] + 0.0106338 prot_G01365 [chloroplast] + 0.0033811 prot_G01636 [chloroplast] + 0.0266649 prot_G01698 [chloroplast] + 0.0170967 prot_G01717 [chloroplast] + 0.0118793 prot_G01726 [chloroplast] + 0.0144323 prot_P56761 [chloroplast] + 0.00342562 prot_P56779 [chloroplast] + 0.00150243 prot_P56781 [chloroplast] + 0.0025454 prot_P56782 [chloroplast] + 0.00239724 prot_P56790 [chloroplast] + 0.00163125 prot_P60129 [chloroplast] + 0.00139477 prot_P61839 [chloroplast] + 0.00161446 prot_P62095 [chloroplast] + 0.00152104 prot_P62100 [chloroplast] + 0.00138054 prot_P62109 [chloroplast] + 0.00172321 prot_P62113 [chloroplast] => O2, oxygen [chloroplast] + 4 H+, proton [thylakoidLumen] + 2 Plastoquinol-9 [chloroplast] | several | 1.10.3.9 | ATTanz_1_CG10040 and ATTanz_1_CG10540 and ATTanz_1_CG11040 and ATTanz_1_CG11150 and ATTanz_1_1G15490 and ATTanz_1_1G42390 and ATTanz_1_1G59910 and ATTanz_1_1G70640 and ATTanz_1_2G14190 and ATTanz_1_2G29960 and ATTanz_1_3G30260 and ATTanz_1_4G14150 and ATTanz_1_5G66040 and AtCg00070 and AtCg00080 and AtCg00220 and AtCg00270 and AtCg00300 and AtCg00550 and AtCg00560 and AtCg00570 and AtCg00580 and AtCg00690 and AtCg00700 | -
photosystem II | 2 H2O, water [chloroplast] + 4 H+, proton [chloroplast] + 4 Photon [chloroplast] + 2 Plastoquinone-9 [chloroplast] + 0.00847227 prot_G00024 [chloroplast] + 0.00585607 prot_G00137 [chloroplast] + 0.00852701 prot_G00232 [chloroplast] + 0.0043989 prot_G00284 [chloroplast] + 0.00411388 prot_G00503 [chloroplast] + 0.00354605 prot_G00579 [chloroplast] + 0.00334461 prot_G00816 [chloroplast] + 0.00721216 prot_G01079 [chloroplast] + 0.0106338 prot_G01365 [chloroplast] + 0.0033811 prot_G01684 [chloroplast] + 0.0266649 prot_G01698 [chloroplast] + 0.0118793 prot_G01706 [chloroplast] + 0.0170967 prot_G01731 [chloroplast] + 0.0144323 prot_P56761 [chloroplast] + 0.00342562 prot_P56779 [chloroplast] + 0.00150243 prot_P56781 [chloroplast] + 0.0025454 prot_P56782 [chloroplast] + 0.00239724 prot_P56790 [chloroplast] + 0.00163125 prot_P60129 [chloroplast] + 0.00139477 prot_P61839 [chloroplast] + 0.00161446 prot_P62095 [chloroplast] + 0.00152104 prot_P62100 [chloroplast] + 0.00138054 prot_P62109 [chloroplast] + 0.00172321 prot_P62113 [chloroplast] => O2, oxygen [chloroplast] + 4 H+, proton [thylakoidLumen] + 2 Plastoquinol-9 [chloroplast] | several | 1.10.3.9 | ATTanz_1_CG10190 and ATTanz_1_CG10540 and ATTanz_1_CG11450 and ATTanz_1_CG11570 and ATTanz_1_1G15490 and ATTanz_1_1G42390 and ATTanz_1_1G59910 and ATTanz_1_1G70640 and ATTanz_1_2G14190 and ATTanz_1_2G29960 and ATTanz_1_3G30260 and ATTanz_1_4G28350 and ATTanz_1_5G66040 and AtCg00070 and AtCg00080 and AtCg00220 and AtCg00270 and AtCg00300 and AtCg00550 and AtCg00560 and AtCg00570 and AtCg00580 and AtCg00690 and AtCg00700 | -
photosystem II | 2 H2O, water [chloroplast] + 4 H+, proton [chloroplast] + 4 Photon [chloroplast] + 2 Plastoquinone-9 [chloroplast] + 0.00847227 prot_G00024 [chloroplast] + 0.00585607 prot_G00137 [chloroplast] + 0.00852701 prot_G00232 [chloroplast] + 0.0043989 prot_G00284 [chloroplast] + 0.00411388 prot_G00503 [chloroplast] + 0.00354605 prot_G00579 [chloroplast] + 0.00334461 prot_G00816 [chloroplast] + 0.00747528 prot_G01199 [chloroplast] + 0.0106338 prot_G01365 [chloroplast] + 0.0170967 prot_G01601 [chloroplast] + 0.0266649 prot_G01698 [chloroplast] + 0.0118793 prot_G01726 [chloroplast] + 0.0033811 prot_G01740 [chloroplast] + 0.0144323 prot_P56761 [chloroplast] + 0.00342562 prot_P56779 [chloroplast] + 0.00150243 prot_P56781 [chloroplast] + 0.0025454 prot_P56782 [chloroplast] + 0.00239724 prot_P56790 [chloroplast] + 0.00163125 prot_P60129 [chloroplast] + 0.00139477 prot_P61839 [chloroplast] + 0.00161446 prot_P62095 [chloroplast] + 0.00152104 prot_P62100 [chloroplast] + 0.00138054 prot_P62109 [chloroplast] + 0.00172321 prot_P62113 [chloroplast] => O2, oxygen [chloroplast] + 4 H+, proton [thylakoidLumen] + 2 Plastoquinol-9 [chloroplast] | several | 1.10.3.9 | ATTanz_1_CG10040 and ATTanz_1_CG10540 and ATTanz_1_CG11030 and ATTanz_1_CG11160 and ATTanz_1_1G15490 and ATTanz_1_1G42390 and ATTanz_1_1G59910 and ATTanz_1_1G70640 and ATTanz_1_2G14190 and ATTanz_1_2G29960 and ATTanz_1_3G30260 and ATTanz_1_4G14150 and ATTanz_1_5G66040 and AtCg00070 and AtCg00080 and AtCg00220 and AtCg00270 and AtCg00300 and AtCg00550 and AtCg00560 and AtCg00570 and AtCg00580 and AtCg00690 and AtCg00700 | -
photosystem II | 2 H2O, water [chloroplast] + 4 H+, proton [chloroplast] + 4 Photon [chloroplast] + 2 Plastoquinone-9 [chloroplast] + 0.00847227 prot_G00024 [chloroplast] + 0.00585607 prot_G00137 [chloroplast] + 0.00852701 prot_G00232 [chloroplast] + 0.0043989 prot_G00284 [chloroplast] + 0.00411388 prot_G00503 [chloroplast] + 0.00354605 prot_G00579 [chloroplast] + 0.00334461 prot_G00816 [chloroplast] + 0.00747528 prot_G01199 [chloroplast] + 0.0106338 prot_G01365 [chloroplast] + 0.0033811 prot_G01568 [chloroplast] + 0.0170967 prot_G01673 [chloroplast] + 0.0266649 prot_G01698 [chloroplast] + 0.0118793 prot_G01726 [chloroplast] + 0.0144323 prot_P56761 [chloroplast] + 0.00342562 prot_P56779 [chloroplast] + 0.00150243 prot_P56781 [chloroplast] + 0.0025454 prot_P56782 [chloroplast] + 0.00239724 prot_P56790 [chloroplast] + 0.00163125 prot_P60129 [chloroplast] + 0.00139477 prot_P61839 [chloroplast] + 0.00161446 prot_P62095 [chloroplast] + 0.00152104 prot_P62100 [chloroplast] + 0.00138054 prot_P62109 [chloroplast] + 0.00172321 prot_P62113 [chloroplast] => O2, oxygen [chloroplast] + 4 H+, proton [thylakoidLumen] + 2 Plastoquinol-9 [chloroplast] | several | 1.10.3.9 | ATTanz_1_CG10040 and ATTanz_1_CG10540 and ATTanz_1_CG10940 and ATTanz_1_CG11250 and ATTanz_1_1G15490 and ATTanz_1_1G42390 and ATTanz_1_1G59910 and ATTanz_1_1G70640 and ATTanz_1_2G14190 and ATTanz_1_2G29960 and ATTanz_1_3G30260 and ATTanz_1_4G14150 and ATTanz_1_5G66040 and AtCg00070 and AtCg00080 and AtCg00220 and AtCg00270 and AtCg00300 and AtCg00550 and AtCg00560 and AtCg00570 and AtCg00580 and AtCg00690 and AtCg00700 | -
photosystem II | 2 H2O, water [chloroplast] + 4 H+, proton [chloroplast] + 4 Photon [chloroplast] + 2 Plastoquinone-9 [chloroplast] + 0.00847227 prot_G00024 [chloroplast] + 0.00585607 prot_G00137 [chloroplast] + 0.00852701 prot_G00232 [chloroplast] + 0.0043989 prot_G00284 [chloroplast] + 0.00411388 prot_G00503 [chloroplast] + 0.00354605 prot_G00579 [chloroplast] + 0.00334461 prot_G00816 [chloroplast] + 0.00747528 prot_G01199 [chloroplast] + 0.0106338 prot_G01365 [chloroplast] + 0.0170967 prot_G01639 [chloroplast] + 0.0033811 prot_G01664 [chloroplast] + 0.0266649 prot_G01698 [chloroplast] + 0.0118793 prot_G01726 [chloroplast] + 0.0144323 prot_P56761 [chloroplast] + 0.00342562 prot_P56779 [chloroplast] + 0.00150243 prot_P56781 [chloroplast] + 0.0025454 prot_P56782 [chloroplast] + 0.00239724 prot_P56790 [chloroplast] + 0.00163125 prot_P60129 [chloroplast] + 0.00139477 prot_P61839 [chloroplast] + 0.00161446 prot_P62095 [chloroplast] + 0.00152104 prot_P62100 [chloroplast] + 0.00138054 prot_P62109 [chloroplast] + 0.00172321 prot_P62113 [chloroplast] => O2, oxygen [chloroplast] + 4 H+, proton [thylakoidLumen] + 2 Plastoquinol-9 [chloroplast] | several | 1.10.3.9 | ATTanz_1_CG10040 and ATTanz_1_CG10540 and ATTanz_1_CG10930 and ATTanz_1_CG11260 and ATTanz_1_1G15490 and ATTanz_1_1G42390 and ATTanz_1_1G59910 and ATTanz_1_1G70640 and ATTanz_1_2G14190 and ATTanz_1_2G29960 and ATTanz_1_3G30260 and ATTanz_1_4G14150 and ATTanz_1_5G66040 and AtCg00070 and AtCg00080 and AtCg00220 and AtCg00270 and AtCg00300 and AtCg00550 and AtCg00560 and AtCg00570 and AtCg00580 and AtCg00690 and AtCg00700 | -
photosystem II | 2 H2O, water [chloroplast] + 4 H+, proton [chloroplast] + 4 Photon [chloroplast] + 2 Plastoquinone-9 [chloroplast] + 0.00847227 prot_G00024 [chloroplast] + 0.00585607 prot_G00137 [chloroplast] + 0.00852701 prot_G00232 [chloroplast] + 0.0043989 prot_G00284 [chloroplast] + 0.00411388 prot_G00503 [chloroplast] + 0.00354605 prot_G00579 [chloroplast] + 0.00334461 prot_G00816 [chloroplast] + 0.00747528 prot_G01199 [chloroplast] + 0.0106338 prot_G01365 [chloroplast] + 0.0162694 prot_G01576 [chloroplast] + 0.0266649 prot_G01698 [chloroplast] + 0.0033811 prot_G01722 [chloroplast] + 0.0118793 prot_G01726 [chloroplast] + 0.0144323 prot_P56761 [chloroplast] + 0.00342562 prot_P56779 [chloroplast] + 0.00150243 prot_P56781 [chloroplast] + 0.0025454 prot_P56782 [chloroplast] + 0.00239724 prot_P56790 [chloroplast] + 0.00163125 prot_P60129 [chloroplast] + 0.00139477 prot_P61839 [chloroplast] + 0.00161446 prot_P62095 [chloroplast] + 0.00152104 prot_P62100 [chloroplast] + 0.00138054 prot_P62109 [chloroplast] + 0.00172321 prot_P62113 [chloroplast] => O2, oxygen [chloroplast] + 4 H+, proton [thylakoidLumen] + 2 Plastoquinol-9 [chloroplast] | several | 1.10.3.9 | ATTanz_1_CG10040 and ATTanz_1_CG10540 and ATTanz_1_CG10730 and ATTanz_1_CG11460 and ATTanz_1_1G15490 and ATTanz_1_1G42390 and ATTanz_1_1G59910 and ATTanz_1_1G70640 and ATTanz_1_2G14190 and ATTanz_1_2G29960 and ATTanz_1_3G30260 and ATTanz_1_4G14150 and ATTanz_1_5G66040 and AtCg00070 and AtCg00080 and AtCg00220 and AtCg00270 and AtCg00300 and AtCg00550 and AtCg00560 and AtCg00570 and AtCg00580 and AtCg00690 and AtCg00700 | -
photosystem II | 2 H2O, water [chloroplast] + 4 H+, proton [chloroplast] + 4 Photon [chloroplast] + 2 Plastoquinone-9 [chloroplast] + 0.00847227 prot_G00024 [chloroplast] + 0.00585607 prot_G00137 [chloroplast] + 0.00852701 prot_G00232 [chloroplast] + 0.0043989 prot_G00284 [chloroplast] + 0.00411388 prot_G00503 [chloroplast] + 0.00354605 prot_G00579 [chloroplast] + 0.00334461 prot_G00816 [chloroplast] + 0.00747528 prot_G01199 [chloroplast] + 0.0106338 prot_G01365 [chloroplast] + 0.0162694 prot_G01576 [chloroplast] + 0.0033811 prot_G01684 [chloroplast] + 0.0118793 prot_G01726 [chloroplast] + 0.014829 prot_G01779 [chloroplast] + 0.0144323 prot_P56761 [chloroplast] + 0.00342562 prot_P56779 [chloroplast] + 0.00150243 prot_P56781 [chloroplast] + 0.0025454 prot_P56782 [chloroplast] + 0.00239724 prot_P56790 [chloroplast] + 0.00163125 prot_P60129 [chloroplast] + 0.00139477 prot_P61839 [chloroplast] + 0.00161446 prot_P62095 [chloroplast] + 0.00152104 prot_P62100 [chloroplast] + 0.00138054 prot_P62109 [chloroplast] + 0.00172321 prot_P62113 [chloroplast] => O2, oxygen [chloroplast] + 4 H+, proton [thylakoidLumen] + 2 Plastoquinol-9 [chloroplast] | several | 1.10.3.9 | ATTanz_1_CG10040 and ATTanz_1_CG10430 and ATTanz_1_CG10730 and ATTanz_1_CG11570 and ATTanz_1_1G15490 and ATTanz_1_1G42390 and ATTanz_1_1G59910 and ATTanz_1_1G70640 and ATTanz_1_2G14190 and ATTanz_1_2G29960 and ATTanz_1_3G30260 and ATTanz_1_4G14150 and ATTanz_1_5G66040 and AtCg00070 and AtCg00080 and AtCg00220 and AtCg00270 and AtCg00300 and AtCg00550 and AtCg00560 and AtCg00570 and AtCg00580 and AtCg00690 and AtCg00700 | -
photosystem II | 2 H2O, water [chloroplast] + 4 H+, proton [chloroplast] + 4 Photon [chloroplast] + 2 Plastoquinone-9 [chloroplast] + 0.00847227 prot_G00024 [chloroplast] + 0.00585607 prot_G00137 [chloroplast] + 0.00852701 prot_G00232 [chloroplast] + 0.0043989 prot_G00284 [chloroplast] + 0.00411388 prot_G00503 [chloroplast] + 0.00354605 prot_G00579 [chloroplast] + 0.00334461 prot_G00816 [chloroplast] + 0.00747528 prot_G01199 [chloroplast] + 0.0106338 prot_G01365 [chloroplast] + 0.0033811 prot_G01568 [chloroplast] + 0.0106965 prot_G01588 [chloroplast] + 0.0170967 prot_G01601 [chloroplast] + 0.014829 prot_G01779 [chloroplast] + 0.0144323 prot_P56761 [chloroplast] + 0.00342562 prot_P56779 [chloroplast] + 0.00150243 prot_P56781 [chloroplast] + 0.0025454 prot_P56782 [chloroplast] + 0.00239724 prot_P56790 [chloroplast] + 0.00163125 prot_P60129 [chloroplast] + 0.00139477 prot_P61839 [chloroplast] + 0.00161446 prot_P62095 [chloroplast] + 0.00152104 prot_P62100 [chloroplast] + 0.00138054 prot_P62109 [chloroplast] + 0.00172321 prot_P62113 [chloroplast] => O2, oxygen [chloroplast] + 4 H+, proton [thylakoidLumen] + 2 Plastoquinol-9 [chloroplast] | several | 1.10.3.9 | ATTanz_1_CG10360 and ATTanz_1_CG10430 and ATTanz_1_CG10940 and ATTanz_1_CG11030 and ATTanz_1_1G15490 and ATTanz_1_1G42390 and ATTanz_1_1G59910 and ATTanz_1_1G70640 and ATTanz_1_2G14190 and ATTanz_1_2G29960 and ATTanz_1_3G30260 and ATTanz_1_4G14150 and ATTanz_1_5G66040 and AtCg00070 and AtCg00080 and AtCg00220 and AtCg00270 and AtCg00300 and AtCg00550 and AtCg00560 and AtCg00570 and AtCg00580 and AtCg00690 and AtCg00700 | -
photosystem II | 2 H2O, water [chloroplast] + 4 H+, proton [chloroplast] + 4 Photon [chloroplast] + 2 Plastoquinone-9 [chloroplast] + 0.00847227 prot_G00024 [chloroplast] + 0.00585607 prot_G00137 [chloroplast] + 0.00852701 prot_G00232 [chloroplast] + 0.0043989 prot_G00284 [chloroplast] + 0.00411388 prot_G00503 [chloroplast] + 0.00354605 prot_G00579 [chloroplast] + 0.00334461 prot_G00816 [chloroplast] + 0.00747528 prot_G01199 [chloroplast] + 0.0106338 prot_G01365 [chloroplast] + 0.0106965 prot_G01588 [chloroplast] + 0.0033811 prot_G01636 [chloroplast] + 0.0170967 prot_G01639 [chloroplast] + 0.014829 prot_G01779 [chloroplast] + 0.0144323 prot_P56761 [chloroplast] + 0.00342562 prot_P56779 [chloroplast] + 0.00150243 prot_P56781 [chloroplast] + 0.0025454 prot_P56782 [chloroplast] + 0.00239724 prot_P56790 [chloroplast] + 0.00163125 prot_P60129 [chloroplast] + 0.00139477 prot_P61839 [chloroplast] + 0.00161446 prot_P62095 [chloroplast] + 0.00152104 prot_P62100 [chloroplast] + 0.00138054 prot_P62109 [chloroplast] + 0.00172321 prot_P62113 [chloroplast] => O2, oxygen [chloroplast] + 4 H+, proton [thylakoidLumen] + 2 Plastoquinol-9 [chloroplast] | several | 1.10.3.9 | ATTanz_1_CG10360 and ATTanz_1_CG10430 and ATTanz_1_CG10930 and ATTanz_1_CG11040 and ATTanz_1_1G15490 and ATTanz_1_1G42390 and ATTanz_1_1G59910 and ATTanz_1_1G70640 and ATTanz_1_2G14190 and ATTanz_1_2G29960 and ATTanz_1_3G30260 and ATTanz_1_4G14150 and ATTanz_1_5G66040 and AtCg00070 and AtCg00080 and AtCg00220 and AtCg00270 and AtCg00300 and AtCg00550 and AtCg00560 and AtCg00570 and AtCg00580 and AtCg00690 and AtCg00700 | -
photosystem II | 2 H2O, water [chloroplast] + 4 H+, proton [chloroplast] + 4 Photon [chloroplast] + 2 Plastoquinone-9 [chloroplast] + 0.00847227 prot_G00024 [chloroplast] + 0.00585607 prot_G00137 [chloroplast] + 0.00852701 prot_G00232 [chloroplast] + 0.0043989 prot_G00284 [chloroplast] + 0.00411388 prot_G00503 [chloroplast] + 0.00354605 prot_G00579 [chloroplast] + 0.00334461 prot_G00816 [chloroplast] + 0.00747528 prot_G01199 [chloroplast] + 0.0106338 prot_G01365 [chloroplast] + 0.0033811 prot_G01568 [chloroplast] + 0.0118793 prot_G01589 [chloroplast] + 0.0170967 prot_G01639 [chloroplast] + 0.0266649 prot_G01696 [chloroplast] + 0.0144323 prot_P56761 [chloroplast] + 0.00342562 prot_P56779 [chloroplast] + 0.00150243 prot_P56781 [chloroplast] + 0.0025454 prot_P56782 [chloroplast] + 0.00239724 prot_P56790 [chloroplast] + 0.00163125 prot_P60129 [chloroplast] + 0.00139477 prot_P61839 [chloroplast] + 0.00161446 prot_P62095 [chloroplast] + 0.00152104 prot_P62100 [chloroplast] + 0.00138054 prot_P62109 [chloroplast] + 0.00172321 prot_P62113 [chloroplast] => O2, oxygen [chloroplast] + 4 H+, proton [thylakoidLumen] + 2 Plastoquinol-9 [chloroplast] | several | 1.10.3.9 | ATTanz_1_CG10300 and ATTanz_1_CG10590 and ATTanz_1_CG10930 and ATTanz_1_CG10940 and ATTanz_1_1G15490 and ATTanz_1_1G42390 and ATTanz_1_1G59910 and ATTanz_1_1G70640 and ATTanz_1_2G14190 and ATTanz_1_2G29960 and ATTanz_1_3G30260 and ATTanz_1_4G14150 and ATTanz_1_5G66040 and AtCg00070 and AtCg00080 and AtCg00220 and AtCg00270 and AtCg00300 and AtCg00550 and AtCg00560 and AtCg00570 and AtCg00580 and AtCg00690 and AtCg00700 | -
photosystem II | 2 H2O, water [chloroplast] + 4 H+, proton [chloroplast] + 4 Photon [chloroplast] + 2 Plastoquinone-9 [chloroplast] + 0.00847227 prot_G00024 [chloroplast] + 0.00585607 prot_G00137 [chloroplast] + 0.00852701 prot_G00232 [chloroplast] + 0.0043989 prot_G00284 [chloroplast] + 0.00411388 prot_G00503 [chloroplast] + 0.00354605 prot_G00579 [chloroplast] + 0.00334461 prot_G00816 [chloroplast] + 0.00747528 prot_G01199 [chloroplast] + 0.0106338 prot_G01365 [chloroplast] + 0.0170967 prot_G01601 [chloroplast] + 0.0266649 prot_G01619 [chloroplast] + 0.0033811 prot_G01636 [chloroplast] + 0.0118793 prot_G01706 [chloroplast] + 0.0144323 prot_P56761 [chloroplast] + 0.00342562 prot_P56779 [chloroplast] + 0.00150243 prot_P56781 [chloroplast] + 0.0025454 prot_P56782 [chloroplast] + 0.00239724 prot_P56790 [chloroplast] + 0.00163125 prot_P60129 [chloroplast] + 0.00139477 prot_P61839 [chloroplast] + 0.00161446 prot_P62095 [chloroplast] + 0.00152104 prot_P62100 [chloroplast] + 0.00138054 prot_P62109 [chloroplast] + 0.00172321 prot_P62113 [chloroplast] => O2, oxygen [chloroplast] + 4 H+, proton [thylakoidLumen] + 2 Plastoquinol-9 [chloroplast] | several | 1.10.3.9 | ATTanz_1_CG10190 and ATTanz_1_CG10500 and ATTanz_1_CG11030 and ATTanz_1_CG11040 and ATTanz_1_1G15490 and ATTanz_1_1G42390 and ATTanz_1_1G59910 and ATTanz_1_1G70640 and ATTanz_1_2G14190 and ATTanz_1_2G29960 and ATTanz_1_3G30260 and ATTanz_1_4G14150 and ATTanz_1_5G66040 and AtCg00070 and AtCg00080 and AtCg00220 and AtCg00270 and AtCg00300 and AtCg00550 and AtCg00560 and AtCg00570 and AtCg00580 and AtCg00690 and AtCg00700 | -
photosystem II | 2 H2O, water [chloroplast] + 4 H+, proton [chloroplast] + 4 Photon [chloroplast] + 2 Plastoquinone-9 [chloroplast] + 0.00847227 prot_G00024 [chloroplast] + 0.00585607 prot_G00137 [chloroplast] + 0.00852701 prot_G00232 [chloroplast] + 0.0043989 prot_G00284 [chloroplast] + 0.00411388 prot_G00503 [chloroplast] + 0.00354605 prot_G00579 [chloroplast] + 0.00334461 prot_G00816 [chloroplast] + 0.00747528 prot_G01199 [chloroplast] + 0.0106338 prot_G01365 [chloroplast] + 0.0033811 prot_G01636 [chloroplast] + 0.0170967 prot_G01673 [chloroplast] + 0.0118793 prot_G01726 [chloroplast] + 0.014829 prot_G01779 [chloroplast] + 0.0144323 prot_P56761 [chloroplast] + 0.00342562 prot_P56779 [chloroplast] + 0.00150243 prot_P56781 [chloroplast] + 0.0025454 prot_P56782 [chloroplast] + 0.00239724 prot_P56790 [chloroplast] + 0.00163125 prot_P60129 [chloroplast] + 0.00139477 prot_P61839 [chloroplast] + 0.00161446 prot_P62095 [chloroplast] + 0.00152104 prot_P62100 [chloroplast] + 0.00138054 prot_P62109 [chloroplast] + 0.00172321 prot_P62113 [chloroplast] => O2, oxygen [chloroplast] + 4 H+, proton [thylakoidLumen] + 2 Plastoquinol-9 [chloroplast] | several | 1.10.3.9 | ATTanz_1_CG10040 and ATTanz_1_CG10430 and ATTanz_1_CG11040 and ATTanz_1_CG11250 and ATTanz_1_1G15490 and ATTanz_1_1G42390 and ATTanz_1_1G59910 and ATTanz_1_1G70640 and ATTanz_1_2G14190 and ATTanz_1_2G29960 and ATTanz_1_3G30260 and ATTanz_1_4G14150 and ATTanz_1_5G66040 and AtCg00070 and AtCg00080 and AtCg00220 and AtCg00270 and AtCg00300 and AtCg00550 and AtCg00560 and AtCg00570 and AtCg00580 and AtCg00690 and AtCg00700 | -

Subsystem: Lightreactions